GCA_003086375-draft (mjrimon/Sulfolobus-panGEM): ammonia assimilation cycle II
Organism: an organism or community that the file does not name
3 reactions and 2 genes.

1. L-Glutamate:ammonia ligase (ADP-forming) (rxn00187_c0), EC 6.3.1.2
   NH3 + ATP + L-Glutamate => H+ + ADP + Phosphate + L-Glutamine  (cytosol)
   Genes: PVU69373.1 or PVU70516.1

2. glutamine synthetase, putative (rxn31278_c0), EC 6.3.1.2
   NH3 + ATP + Undecaprenyl-diphospho-N-acetylmuramoyl-(N-acetylglucosamine)-L-alanyl-D-glutamyl-L-lysyl-D-alanyl-D-alanine => H+ + ADP + Phosphate + Undecaprenyl-diphospho-N-acetylmuramoyl-(N-acetylglucosamine)-L-alanyl-D-glutaminyl-L-lysyl-D-alanyl-D-alanine  (cytosol)
   Genes: PVU69373.1 or PVU70516.1

3. glutamine synthetase, putative (rxn31279_c0), EC 6.3.1.2
   NH3 + ATP + Undecaprenyl-diphospho-N-acetylmuramoyl--N-acetylglucosamine-L-ala-D-glu-meso-2-6-diaminopimeloyl-D-ala-D-ala => H+ + ADP + Phosphate + Undecaprenyl-diphospho-N-acetylmuramoyl-(N-acetylglucosamine)-L-alanyl-D-glutaminyl-meso-2,6-diaminopimeloyl-D-alanyl-D-alanine  (cytosol)
   Genes: PVU69373.1 or PVU70516.1

Genes: PVU69373.1, PVU70516.1